AGORA2 Salmonella enterica subsp enterica serovar Enteritidis str 561362 1 1: Phenylalanine metabolism
Organism: Salmonella enterica subsp enterica serovar Enteritidis str 561362 1 1
11 reactions and 21 genes.

reaction | equation | compartment | EC | gene rule | PMID
3-deoxy-D-arabino-heptulosonate 7-phosphate synthetase | D-Erythrose 4-phosphate + H2O + Phosphoenolpyruvate => 2-Dehydro-3-deoxy-D-arabino-heptonate 7-phosphate + phosphate | cytosol | 4.1.2.15 | (SEEE6211_RS28980 or SEEE6211_RS42355 or SEEE6211_RS24735) and unknown genes | -
3-dehydroquinate synthase | 2-Dehydro-3-deoxy-D-arabino-heptonate 7-phosphate => 3-Dehydroquinate + phosphate | cytosol | 4.2.3.4 | SEEE6211_RS39495 | -
3-dehydroquinate dehydratase, irreversible | 3-Dehydroquinate => 3-Dehydroshikimate + H2O | cytosol | 4.2.1.10 | SEEE6211_RS29030 | -
shikimate dehydrogenase | 3-Dehydroshikimate + H+ + NADPH <=> NADP+ + Shikimate | cytosol | 1.1.1.25 | SEEE6211_RS33280 or SEEE6211_RS29035 or SEEE6211_RS25405 | -
shikimate kinase | ATP + Shikimate => ADP + H+ + Shikimate 5-phosphate | cytosol | 2.7.1.71 | 984217.3.3216_1.peg or 984217.3.4606_3.peg | -
3-phosphoshikimate 1-carboxyvinyltransferase | Phosphoenolpyruvate + Shikimate 5-phosphate <=> 5-O-(1-Carboxyvinyl)-3-phosphoshikimate + phosphate | cytosol | 2.5.1.19 | 984217.3.1858_6.peg | -
chorismate synthase | 5-O-(1-Carboxyvinyl)-3-phosphoshikimate => chorismate + phosphate | cytosol | 4.2.3.5 | 984217.3.1488.peg | -
chorismate mutase | chorismate => Prephenate | cytosol | 5.4.99.5 | 984217.3.3840_10_13.peg or 984217.3.3842_10_23.peg | -
L-arogenate:2-oxoglutarate aminotransferase | L-Arogenate + Oxaloacetate <=> L-aspartate + Prephenate | cytosol | 2.6.1.57 | 984217.3.1205_20.peg or 984217.3.1838_21.peg or 984217.3.27_21.peg or 984217.3.3593_21.peg or 984217.3.3638_21.peg or 984217.3.3950_21.peg or 984217.3.603_16.peg | -
prephenate dehydratase | H+ + Prephenate => CO2 + H2O + keto-phenylpyruvate | cytosol | 4.2.1.51 | 984217.3.3840_10_13.peg | -
Phenylalanine Transaminase | 2-Oxoglutarate + L-phenylalanine <=> L-glutamate + keto-phenylpyruvate | cytosol | 2.6.1.1, 2.6.1.42, 2.6.1.5, 2.6.1.57, 2.6.1.58, 2.6.1.9 | 984217.3.1205_20.peg or 984217.3.1838_21.peg or 984217.3.27_21.peg or 984217.3.3593_21.peg or 984217.3.3638_21.peg or 984217.3.3950_21.peg or 984217.3.603_16.peg | -

Genes: 984217.3.3840_10_13.peg, 984217.3.3842_10_23.peg, 984217.3.1488.peg, SEEE6211_RS28980, SEEE6211_RS42355, SEEE6211_RS24735, SEEE6211_RS39495, SEEE6211_RS29030, 984217.3.1205_20.peg, 984217.3.1838_21.peg, 984217.3.27_21.peg, 984217.3.3593_21.peg, 984217.3.3638_21.peg, 984217.3.3950_21.peg, 984217.3.603_16.peg, 984217.3.1858_6.peg, SEEE6211_RS33280, SEEE6211_RS29035, SEEE6211_RS25405, 984217.3.3216_1.peg, 984217.3.4606_3.peg